Metabolic pathways - Xanthomonas phaseoli (part 1 of 9)
KEGG pathway xph01100
Organism: Xanthomonas phaseoli (Prokaryotes > Bacteria > other Gammaproteobacteria > Xanthomonas)
Genes are placed on KEGG's reference pathway by orthology. The organism may not use every step.
Class: Pathway map

Fatty acid biosynthesis, elongation (module M00083, complete in this genome):
Step 1: Acetyl-[acyl-carrier protein] + Malonyl-[acyl-carrier protein] <=> Acetoacetyl-[acp]. Acetyl-[acyl-carrier protein] + Malonyl-[acyl-carrier protein] <=> Acetoacetyl-[acp] + CO2 + Acyl-carrier protein (R04355, EC 2.3.1.179, 2.3.1.41). Catalysed by 3-oxoacyl-[acyl-carrier-protein] synthase I: XppCFBP6546P_14030 (XppCFBP6546_14030), fabB (XppCFBP6546_16215); 3-oxoacyl-[acyl-carrier-protein] synthase II: fabF (XppCFBP6546_05950).
Step 2: Acetoacetyl-[acp] <=> (3R)-3-Hydroxybutanoyl-[acyl-carrier protein]. (3R)-3-Hydroxybutanoyl-[acyl-carrier protein] + NADP+ <=> Acetoacetyl-[acp] + NADPH + H+ (R04533, EC 1.1.1.100). Catalysed by 3-oxoacyl-[acyl-carrier protein] reductase: fabG (XppCFBP6546_05960), XppCFBP6546P_11510 (XppCFBP6546_11510), fabG (XppCFBP6546_14010).
Step 3: (3R)-3-Hydroxybutanoyl-[acyl-carrier protein] <=> But-2-enoyl-[acyl-carrier protein]. (3R)-3-Hydroxybutanoyl-[acyl-carrier protein] <=> But-2-enoyl-[acyl-carrier protein] + H2O (R04428, EC 4.2.1.59). Catalysed by 3-hydroxyacyl-[acyl-carrier protein] dehydratase / trans-2-decenoyl-[acyl-carrier protein] isomerase: fabA (XppCFBP6546_16220); 3-hydroxyacyl-[acyl-carrier-protein] dehydratase: fabZ (XppCFBP6546_04355).
Step 4: But-2-enoyl-[acyl-carrier protein] <=> Butyryl-[acp]. Butyryl-[acp] + NAD+ <=> But-2-enoyl-[acyl-carrier protein] + NADH + H+ (R04429, EC 1.3.1.9). Catalysed by enoyl-[acyl-carrier protein] reductase / trans-2-enoyl-CoA reductase (NAD+): XppCFBP6546P_11220 (XppCFBP6546_11220).
Step 5: Butyryl-[acp] + Malonyl-[acyl-carrier protein] <=> 3-Oxohexanoyl-[acp]. Butyryl-[acp] + Malonyl-[acyl-carrier protein] <=> 3-Oxohexanoyl-[acp] + CO2 + Acyl-carrier protein (R04952, EC 2.3.1.179, 2.3.1.41). Catalysed by 3-oxoacyl-[acyl-carrier-protein] synthase I: XppCFBP6546P_14030, fabB; 3-oxoacyl-[acyl-carrier-protein] synthase II: fabF.
Step 6: 3-Oxohexanoyl-[acp] <=> (3R)-3-Hydroxyhexanoyl-[acyl-carrier protein]. (3R)-3-Hydroxyhexanoyl-[acyl-carrier protein] + NADP+ <=> 3-Oxohexanoyl-[acp] + NADPH + H+ (R04953, EC 1.1.1.100). Catalysed by 3-oxoacyl-[acyl-carrier protein] reductase: fabG, XppCFBP6546P_11510.
Step 7: (3R)-3-Hydroxyhexanoyl-[acyl-carrier protein] <=> trans-Hex-2-enoyl-[acp]. (3R)-3-Hydroxyhexanoyl-[acyl-carrier protein] <=> trans-Hex-2-enoyl-[acp] + H2O (R04954, EC 4.2.1.59). Catalysed by 3-hydroxyacyl-[acyl-carrier protein] dehydratase / trans-2-decenoyl-[acyl-carrier protein] isomerase: fabA; 3-hydroxyacyl-[acyl-carrier-protein] dehydratase: fabZ.
Step 8: trans-Hex-2-enoyl-[acp] <=> Hexanoyl-[acp]. Hexanoyl-[acp] + NAD+ <=> trans-Hex-2-enoyl-[acp] + NADH + H+ (R04955, EC 1.3.1.9). Catalysed by enoyl-[acyl-carrier protein] reductase / trans-2-enoyl-CoA reductase (NAD+): XppCFBP6546P_11220.
Step 9: Hexanoyl-[acp] + Malonyl-[acyl-carrier protein] <=> 3-Oxooctanoyl-[acp]. Hexanoyl-[acp] + Malonyl-[acyl-carrier protein] <=> 3-Oxooctanoyl-[acp] + CO2 + Acyl-carrier protein (R04957, EC 2.3.1.179, 2.3.1.41). Catalysed by 3-oxoacyl-[acyl-carrier-protein] synthase I: XppCFBP6546P_14030, fabB; 3-oxoacyl-[acyl-carrier-protein] synthase II: fabF.
Step 10: 3-Oxooctanoyl-[acp] <=> (3R)-3-Hydroxyoctanoyl-[acyl-carrier protein]. (3R)-3-Hydroxyoctanoyl-[acyl-carrier protein] + NADP+ <=> 3-Oxooctanoyl-[acp] + NADPH + H+ (R04536, EC 1.1.1.100). Catalysed by 3-oxoacyl-[acyl-carrier protein] reductase: fabG, XppCFBP6546P_11510.
Step 11: (3R)-3-Hydroxyoctanoyl-[acyl-carrier protein] <=> trans-Oct-2-enoyl-[acp]. (3R)-3-Hydroxyoctanoyl-[acyl-carrier protein] <=> trans-Oct-2-enoyl-[acp] + H2O (R04537, EC 4.2.1.59). Catalysed by 3-hydroxyacyl-[acyl-carrier protein] dehydratase / trans-2-decenoyl-[acyl-carrier protein] isomerase: fabA; 3-hydroxyacyl-[acyl-carrier-protein] dehydratase: fabZ.
Step 12: trans-Oct-2-enoyl-[acp] <=> Octanoyl-[acp]. Octanoyl-[acp] + NAD+ <=> trans-Oct-2-enoyl-[acp] + NADH + H+ (R04958, EC 1.3.1.9). Catalysed by enoyl-[acyl-carrier protein] reductase / trans-2-enoyl-CoA reductase (NAD+): XppCFBP6546P_11220.
Step 13: Octanoyl-[acp] + Malonyl-[acyl-carrier protein] <=> 3-Oxodecanoyl-[acp]. Octanoyl-[acp] + Malonyl-[acyl-carrier protein] <=> 3-Oxodecanoyl-[acp] + CO2 + Acyl-carrier protein (R04960, EC 2.3.1.179, 2.3.1.41). Catalysed by 3-oxoacyl-[acyl-carrier-protein] synthase I: XppCFBP6546P_14030, fabB; 3-oxoacyl-[acyl-carrier-protein] synthase II: fabF.
Step 14: 3-Oxodecanoyl-[acp] <=> (3R)-3-Hydroxydecanoyl-[acyl-carrier protein]. (3R)-3-Hydroxydecanoyl-[acyl-carrier protein] + NADP+ <=> 3-Oxodecanoyl-[acp] + NADPH (R04534, EC 1.1.1.100). Catalysed by 3-oxoacyl-[acyl-carrier protein] reductase: fabG, XppCFBP6546P_11510.
Step 15: (3R)-3-Hydroxydecanoyl-[acyl-carrier protein] <=> trans-Dec-2-enoyl-[acp]. (3R)-3-Hydroxydecanoyl-[acyl-carrier protein] <=> trans-Dec-2-enoyl-[acp] + H2O (R04535, EC 4.2.1.59). Catalysed by 3-hydroxyacyl-[acyl-carrier protein] dehydratase / trans-2-decenoyl-[acyl-carrier protein] isomerase: fabA; 3-hydroxyacyl-[acyl-carrier-protein] dehydratase: fabZ.
Step 16: trans-Dec-2-enoyl-[acp] <=> Decanoyl-[acp]. Decanoyl-[acp] + NAD+ <=> trans-Dec-2-enoyl-[acp] + NADH + H+ (R04961, EC 1.3.1.9). Catalysed by enoyl-[acyl-carrier protein] reductase / trans-2-enoyl-CoA reductase (NAD+): XppCFBP6546P_11220.
Step 17: Decanoyl-[acp] + Malonyl-[acyl-carrier protein] <=> 3-Oxododecanoyl-[acp]. Decanoyl-[acp] + Malonyl-[acyl-carrier protein] <=> 3-Oxododecanoyl-[acp] + CO2 + Acyl-carrier protein (R04963, EC 2.3.1.179, 2.3.1.41). Catalysed by 3-oxoacyl-[acyl-carrier-protein] synthase I: XppCFBP6546P_14030, fabB; 3-oxoacyl-[acyl-carrier-protein] synthase II: fabF.
Step 18: 3-Oxododecanoyl-[acp] <=> (3R)-3-Hydroxydodecanoyl-[acyl-carrier protein]. (3R)-3-Hydroxydodecanoyl-[acyl-carrier protein] + NADP+ <=> 3-Oxododecanoyl-[acp] + NADPH + H+ (R04964, EC 1.1.1.100). Catalysed by 3-oxoacyl-[acyl-carrier protein] reductase: fabG, XppCFBP6546P_11510.
Step 19: (3R)-3-Hydroxydodecanoyl-[acyl-carrier protein] <=> trans-Dodec-2-enoyl-[acp]. (3R)-3-Hydroxydodecanoyl-[acyl-carrier protein] <=> trans-Dodec-2-enoyl-[acp] + H2O (R04965, EC 4.2.1.59). Catalysed by 3-hydroxyacyl-[acyl-carrier protein] dehydratase / trans-2-decenoyl-[acyl-carrier protein] isomerase: fabA; 3-hydroxyacyl-[acyl-carrier-protein] dehydratase: fabZ.
Step 20: trans-Dodec-2-enoyl-[acp] <=> Dodecanoyl-[acyl-carrier protein]. Dodecanoyl-[acyl-carrier protein] + NAD+ <=> trans-Dodec-2-enoyl-[acp] + NADH + H+ (R04724, EC 1.3.1.9). Catalysed by enoyl-[acyl-carrier protein] reductase / trans-2-enoyl-CoA reductase (NAD+): XppCFBP6546P_11220.
Step 21: Dodecanoyl-[acyl-carrier protein] + Malonyl-[acyl-carrier protein] <=> 3-Oxotetradecanoyl-[acp]. Dodecanoyl-[acyl-carrier protein] + Malonyl-[acyl-carrier protein] <=> 3-Oxotetradecanoyl-[acp] + CO2 + Acyl-carrier protein (R04726, EC 2.3.1.179, 2.3.1.41). Catalysed by 3-oxoacyl-[acyl-carrier-protein] synthase I: XppCFBP6546P_14030, fabB; 3-oxoacyl-[acyl-carrier-protein] synthase II: fabF.
Step 22: 3-Oxotetradecanoyl-[acp] <=> (3R)-3-Hydroxytetradecanoyl-[acyl-carrier protein]. (3R)-3-Hydroxytetradecanoyl-[acyl-carrier protein] + NADP+ <=> 3-Oxotetradecanoyl-[acp] + NADPH + H+ (R04566, EC 1.1.1.100). Catalysed by 3-oxoacyl-[acyl-carrier protein] reductase: fabG, XppCFBP6546P_11510.
Step 23: (3R)-3-Hydroxytetradecanoyl-[acyl-carrier protein] <=> trans-Tetradec-2-enoyl-[acp]. (3R)-3-Hydroxytetradecanoyl-[acyl-carrier protein] <=> trans-Tetradec-2-enoyl-[acp] + H2O (R04568, EC 4.2.1.59). Catalysed by 3-hydroxyacyl-[acyl-carrier protein] dehydratase / trans-2-decenoyl-[acyl-carrier protein] isomerase: fabA; 3-hydroxyacyl-[acyl-carrier-protein] dehydratase: fabZ.
Step 24: trans-Tetradec-2-enoyl-[acp] <=> Tetradecanoyl-[acp]. Tetradecanoyl-[acp] + NAD+ <=> trans-Tetradec-2-enoyl-[acp] + NADH + H+ (R04966, EC 1.3.1.9). Catalysed by enoyl-[acyl-carrier protein] reductase / trans-2-enoyl-CoA reductase (NAD+): XppCFBP6546P_11220.
Step 25: Tetradecanoyl-[acp] + Malonyl-[acyl-carrier protein] <=> 3-Oxohexadecanoyl-[acp]. Tetradecanoyl-[acp] + Malonyl-[acyl-carrier protein] <=> 3-Oxohexadecanoyl-[acp] + CO2 + Acyl-carrier protein (R04968, EC 2.3.1.179, 2.3.1.41). Catalysed by 3-oxoacyl-[acyl-carrier-protein] synthase I: XppCFBP6546P_14030, fabB; 3-oxoacyl-[acyl-carrier-protein] synthase II: fabF.
Step 26: 3-Oxohexadecanoyl-[acp] <=> (3R)-3-Hydroxypalmitoyl-[acyl-carrier protein]. (3R)-3-Hydroxypalmitoyl-[acyl-carrier protein] + NADP+ <=> 3-Oxohexadecanoyl-[acp] + NADPH + H+ (R04543, EC 1.1.1.100). Catalysed by 3-oxoacyl-[acyl-carrier protein] reductase: fabG, XppCFBP6546P_11510.
Step 27: (3R)-3-Hydroxypalmitoyl-[acyl-carrier protein] <=> trans-Hexadec-2-enoyl-[acp]. (3R)-3-Hydroxypalmitoyl-[acyl-carrier protein] <=> trans-Hexadec-2-enoyl-[acp] + H2O (R04544, EC 4.2.1.59). Catalysed by 3-hydroxyacyl-[acyl-carrier protein] dehydratase / trans-2-decenoyl-[acyl-carrier protein] isomerase: fabA; 3-hydroxyacyl-[acyl-carrier-protein] dehydratase: fabZ.
Step 28: trans-Hexadec-2-enoyl-[acp] <=> Hexadecanoyl-[acp]. Hexadecanoyl-[acp] + NAD+ <=> trans-Hexadec-2-enoyl-[acp] + NADH + H+ (R04969, EC 1.3.1.9). Catalysed by enoyl-[acyl-carrier protein] reductase / trans-2-enoyl-CoA reductase (NAD+): XppCFBP6546P_11220.

beta-Oxidation (module M00087, complete in this genome):
Step 1: Palmitoyl-CoA <=> trans-Hexadec-2-enoyl-CoA. Palmitoyl-CoA + FAD <=> trans-Hexadec-2-enoyl-CoA + FADH2 (R01279, EC 1.3.99.-). Catalysed by acyl-CoA dehydrogenase: XppCFBP6546P_20515 (XppCFBP6546_20515).
Step 2: trans-Hexadec-2-enoyl-CoA <=> (S)-3-Hydroxyhexadecanoyl-CoA. (S)-3-Hydroxyhexadecanoyl-CoA <=> trans-Hexadec-2-enoyl-CoA + H2O (R04738, EC 4.2.1.17). Catalysed by 3-hydroxyacyl-CoA dehydrogenase / enoyl-CoA hydratase / 3-hydroxybutyryl-CoA epimerase: XppCFBP6546P_04845 (XppCFBP6546_04845).
Step 3: (S)-3-Hydroxyhexadecanoyl-CoA <=> 3-Oxopalmitoyl-CoA. (S)-3-Hydroxyhexadecanoyl-CoA + NAD+ <=> 3-Oxopalmitoyl-CoA + NADH + H+ (R04737, EC 1.1.1.35). Catalysed by 3-hydroxyacyl-CoA dehydrogenase / enoyl-CoA hydratase / 3-hydroxybutyryl-CoA epimerase: XppCFBP6546P_04845; 3-hydroxyacyl-CoA dehydrogenase: XppCFBP6546P_02810 (XppCFBP6546_02810).
Step 4: 3-Oxopalmitoyl-CoA <=> Tetradecanoyl-CoA + Acetyl-CoA. Tetradecanoyl-CoA + Acetyl-CoA <=> CoA + 3-Oxopalmitoyl-CoA (R03991, EC 2.3.1.16). Catalysed by acetyl-CoA acyltransferase: XppCFBP6546P_02815 (XppCFBP6546_02815).
Step 5: Tetradecanoyl-CoA <=> trans-Tetradec-2-enoyl-CoA. Tetradecanoyl-CoA + FAD <=> trans-Tetradec-2-enoyl-CoA + FADH2 (R03990, EC 1.3.99.-). Catalysed by acyl-CoA dehydrogenase: XppCFBP6546P_20515.
Step 6: trans-Tetradec-2-enoyl-CoA <=> (S)-3-Hydroxytetradecanoyl-CoA. (S)-3-Hydroxytetradecanoyl-CoA <=> trans-Tetradec-2-enoyl-CoA + H2O (R04740, EC 4.2.1.17). Catalysed by 3-hydroxyacyl-CoA dehydrogenase / enoyl-CoA hydratase / 3-hydroxybutyryl-CoA epimerase: XppCFBP6546P_04845.
Step 7: (S)-3-Hydroxytetradecanoyl-CoA <=> 3-Oxotetradecanoyl-CoA. (S)-3-Hydroxytetradecanoyl-CoA + NAD+ <=> 3-Oxotetradecanoyl-CoA + NADH (R04739, EC 1.1.1.35). Catalysed by 3-hydroxyacyl-CoA dehydrogenase / enoyl-CoA hydratase / 3-hydroxybutyryl-CoA epimerase: XppCFBP6546P_04845; 3-hydroxyacyl-CoA dehydrogenase: XppCFBP6546P_02810.
Step 8: 3-Oxotetradecanoyl-CoA <=> Lauroyl-CoA + Acetyl-CoA. Lauroyl-CoA + Acetyl-CoA <=> CoA + 3-Oxotetradecanoyl-CoA (R03858, EC 2.3.1.16). Catalysed by acetyl-CoA acyltransferase: XppCFBP6546P_02815.
Step 9: Lauroyl-CoA <=> 2-trans-Dodecenoyl-CoA. Lauroyl-CoA + FAD <=> 2-trans-Dodecenoyl-CoA + FADH2 (R03857, EC 1.3.99.-). Catalysed by acyl-CoA dehydrogenase: XppCFBP6546P_20515.
Step 10: 2-trans-Dodecenoyl-CoA <=> (S)-3-Hydroxydodecanoyl-CoA. (S)-3-Hydroxydodecanoyl-CoA <=> 2-trans-Dodecenoyl-CoA + H2O (R04170, EC 4.2.1.17). Catalysed by 3-hydroxyacyl-CoA dehydrogenase / enoyl-CoA hydratase / 3-hydroxybutyryl-CoA epimerase: XppCFBP6546P_04845.
Step 11: (S)-3-Hydroxydodecanoyl-CoA <=> 3-Oxododecanoyl-CoA. (S)-3-Hydroxydodecanoyl-CoA + NAD+ <=> 3-Oxododecanoyl-CoA + NADH + H+ (R04741, EC 1.1.1.35). Catalysed by 3-hydroxyacyl-CoA dehydrogenase / enoyl-CoA hydratase / 3-hydroxybutyryl-CoA epimerase: XppCFBP6546P_04845; 3-hydroxyacyl-CoA dehydrogenase: XppCFBP6546P_02810.
Step 12: 3-Oxododecanoyl-CoA <=> Decanoyl-CoA + Acetyl-CoA. Decanoyl-CoA + Acetyl-CoA <=> CoA + 3-Oxododecanoyl-CoA (R04742, EC 2.3.1.16). Catalysed by acetyl-CoA acyltransferase: XppCFBP6546P_02815.
Step 13: Decanoyl-CoA <=> trans-Dec-2-enoyl-CoA. Decanoyl-CoA + FAD <=> trans-Dec-2-enoyl-CoA + FADH2 (R04754, EC 1.3.99.-). Catalysed by acyl-CoA dehydrogenase: XppCFBP6546P_20515.
Step 14: trans-Dec-2-enoyl-CoA <=> (S)-Hydroxydecanoyl-CoA. (S)-Hydroxydecanoyl-CoA <=> trans-Dec-2-enoyl-CoA + H2O (R04744, EC 4.2.1.17). Catalysed by 3-hydroxyacyl-CoA dehydrogenase / enoyl-CoA hydratase / 3-hydroxybutyryl-CoA epimerase: XppCFBP6546P_04845.
Step 15: (S)-Hydroxydecanoyl-CoA <=> 3-Oxodecanoyl-CoA. (S)-Hydroxydecanoyl-CoA + NAD+ <=> 3-Oxodecanoyl-CoA + NADH + H+ (R04743, EC 1.1.1.35). Catalysed by 3-hydroxyacyl-CoA dehydrogenase: XppCFBP6546P_02810.
Step 16: 3-Oxodecanoyl-CoA <=> Octanoyl-CoA + Acetyl-CoA. Octanoyl-CoA + Acetyl-CoA <=> CoA + 3-Oxodecanoyl-CoA (R03778, EC 2.3.1.16). Catalysed by acetyl-CoA acyltransferase: XppCFBP6546P_02815.
Step 17: Octanoyl-CoA <=> trans-Oct-2-enoyl-CoA. Octanoyl-CoA + FAD <=> trans-Oct-2-enoyl-CoA + FADH2 (R03777, EC 1.3.99.-). Catalysed by acyl-CoA dehydrogenase: XppCFBP6546P_20515.
Step 18: trans-Oct-2-enoyl-CoA <=> (S)-3-Hydroxyoctanoyl-CoA. (S)-3-Hydroxyoctanoyl-CoA <=> trans-Oct-2-enoyl-CoA + H2O (R04746, EC 4.2.1.17). Catalysed by 3-hydroxyacyl-CoA dehydrogenase / enoyl-CoA hydratase / 3-hydroxybutyryl-CoA epimerase: XppCFBP6546P_04845.
Step 19: (S)-3-Hydroxyoctanoyl-CoA <=> 3-Oxooctanoyl-CoA. (S)-3-Hydroxyoctanoyl-CoA + NAD+ <=> 3-Oxooctanoyl-CoA + NADH + H+ (R04745, EC 1.1.1.35). Catalysed by 3-hydroxyacyl-CoA dehydrogenase / enoyl-CoA hydratase / 3-hydroxybutyryl-CoA epimerase: XppCFBP6546P_04845; 3-hydroxyacyl-CoA dehydrogenase: XppCFBP6546P_02810.
Step 20: 3-Oxooctanoyl-CoA <=> Hexanoyl-CoA + Acetyl-CoA. Hexanoyl-CoA + Acetyl-CoA <=> CoA + 3-Oxooctanoyl-CoA (R04747, EC 2.3.1.16). Catalysed by acetyl-CoA acyltransferase: XppCFBP6546P_02815.
Step 21: Hexanoyl-CoA <=> trans-Hex-2-enoyl-CoA. Hexanoyl-CoA + FAD <=> trans-Hex-2-enoyl-CoA + FADH2 (R04751, EC 1.3.99.-). Catalysed by acyl-CoA dehydrogenase: XppCFBP6546P_20515.
Step 22: trans-Hex-2-enoyl-CoA <=> (S)-Hydroxyhexanoyl-CoA. (S)-Hydroxyhexanoyl-CoA <=> trans-Hex-2-enoyl-CoA + H2O (R04749, EC 4.2.1.17). Catalysed by 3-hydroxyacyl-CoA dehydrogenase / enoyl-CoA hydratase / 3-hydroxybutyryl-CoA epimerase: XppCFBP6546P_04845.
Step 23: (S)-Hydroxyhexanoyl-CoA <=> 3-Oxohexanoyl-CoA. (S)-Hydroxyhexanoyl-CoA + NAD+ <=> 3-Oxohexanoyl-CoA + NADH + H+ (R04748, EC 1.1.1.35). Catalysed by 3-hydroxyacyl-CoA dehydrogenase / enoyl-CoA hydratase / 3-hydroxybutyryl-CoA epimerase: XppCFBP6546P_04845; 3-hydroxyacyl-CoA dehydrogenase: XppCFBP6546P_02810.
Step 24: 3-Oxohexanoyl-CoA <=> Butanoyl-CoA + Acetyl-CoA. Acetyl-CoA + Butanoyl-CoA <=> CoA + 3-Oxohexanoyl-CoA (R01177, EC 2.3.1.16, 2.3.1.9). Catalysed by acetyl-CoA C-acetyltransferase: XppCFBP6546P_04680 (XppCFBP6546_04680), XppCFBP6546P_10865 (XppCFBP6546_10865); acetyl-CoA acyltransferase: XppCFBP6546P_02815.
Step 25: Butanoyl-CoA <=> Crotonoyl-CoA. Butanoyl-CoA + FAD <=> FADH2 + Crotonoyl-CoA (R01175, EC 1.3.99.-). Catalysed by acyl-CoA dehydrogenase: XppCFBP6546P_20515.
Step 26: Crotonoyl-CoA <=> (S)-3-Hydroxybutanoyl-CoA. (S)-3-Hydroxybutanoyl-CoA <=> Crotonoyl-CoA + H2O (R03026, EC 4.2.1.150, 4.2.1.17). Catalysed by short-chain-enoyl-CoA hydratase: XppCFBP6546P_18195 (XppCFBP6546_18195); 3-hydroxyacyl-CoA dehydrogenase / enoyl-CoA hydratase / 3-hydroxybutyryl-CoA epimerase: XppCFBP6546P_04845.
Step 27: (S)-3-Hydroxybutanoyl-CoA <=> Acetoacetyl-CoA. (S)-3-Hydroxybutanoyl-CoA + NAD+ <=> Acetoacetyl-CoA + NADH + H+ (R01975, EC 1.1.1.35). Catalysed by 3-hydroxyacyl-CoA dehydrogenase / enoyl-CoA hydratase / 3-hydroxybutyryl-CoA epimerase: XppCFBP6546P_04845; 3-hydroxyacyl-CoA dehydrogenase: XppCFBP6546P_02810.
Step 28: Acetoacetyl-CoA <=> Acetyl-CoA. 2 Acetyl-CoA <=> CoA + Acetoacetyl-CoA (R00238, EC 2.3.1.16, 2.3.1.9). Catalysed by acetyl-CoA C-acetyltransferase: XppCFBP6546P_04680, XppCFBP6546P_10865; acetyl-CoA acyltransferase: XppCFBP6546P_02815.

Citrate cycle (TCA cycle, Krebs cycle) (module M00009, complete in this genome):
Step 1: Acetyl-CoA + Oxaloacetate <=> Citrate. Citrate + CoA <=> Acetyl-CoA + H2O + Oxaloacetate (R00351, EC 2.3.3.1, 2.3.3.5). Catalysed by citrate synthase: XppCFBP6546P_17275 (XppCFBP6546_17275); 2-methylcitrate synthase: prpC (XppCFBP6546_05895).
Step 2: Citrate <=> Isocitrate. Citrate <=> cis-Aconitate + H2O (R01325, EC 4.2.1.3). Catalysed by aconitate hydratase: acnA (XppCFBP6546_20190); aconitate hydratase 2 / 2-methylisocitrate dehydratase: acnB (XppCFBP6546_20205). Then: Isocitrate <=> cis-Aconitate + H2O (R01900, EC 4.2.1.3). Catalysed by aconitate hydratase: acnA; aconitate hydratase 2 / 2-methylisocitrate dehydratase: acnB. Alternatively: Citrate <=> Isocitrate (R01324, EC 4.2.1.3). Catalysed by aconitate hydratase: acnA; aconitate hydratase 2 / 2-methylisocitrate dehydratase: acnB.
Step 3: Isocitrate <=> 2-Oxoglutarate. Isocitrate + NADP+ <=> Oxalosuccinate + NADPH + H+ (R01899, EC 1.1.1.42). Catalysed by isocitrate dehydrogenase: XppCFBP6546P_15200 (XppCFBP6546_15200). Then: Oxalosuccinate <=> 2-Oxoglutarate + CO2 (R00268, EC 1.1.1.42). Catalysed by isocitrate dehydrogenase: XppCFBP6546P_15200. Alternatively: Isocitrate + NADP+ <=> 2-Oxoglutarate + CO2 + NADPH + H+ (R00267, EC 1.1.1.42). Catalysed by isocitrate dehydrogenase: XppCFBP6546P_15200. Alternatively: Isocitrate + NAD+ <=> 2-Oxoglutarate + CO2 + NADH + H+ (R00709, EC 1.1.1.41). Catalysed by isocitrate dehydrogenase (NAD+): XppCFBP6546P_06235 (XppCFBP6546_06235).
Step 4: 2-Oxoglutarate + Enzyme N6-(lipoyl)lysine => [Dihydrolipoyllysine-residue succinyltransferase] S-succinyldihydrolipoyllysine. 2-Oxoglutarate + Thiamin diphosphate <=> 3-Carboxy-1-hydroxypropyl-ThPP + CO2 (R00621, EC 1.2.4.2). Catalysed by 2-oxoglutarate dehydrogenase E1 component: XppCFBP6546P_03755 (XppCFBP6546_03755). Then: 3-Carboxy-1-hydroxypropyl-ThPP + Enzyme N6-(lipoyl)lysine <=> [Dihydrolipoyllysine-residue succinyltransferase] S-succinyldihydrolipoyllysine + Thiamin diphosphate (R03316, EC 1.2.4.2). Catalysed by 2-oxoglutarate dehydrogenase E1 component: XppCFBP6546P_03755. Alternatively: 2-Oxoglutarate + Enzyme N6-(lipoyl)lysine <=> [Dihydrolipoyllysine-residue succinyltransferase] S-succinyldihydrolipoyllysine + CO2 (R01700, EC 1.2.4.2). Catalysed by 2-oxoglutarate dehydrogenase E1 component: XppCFBP6546P_03755.
Step 5: [Dihydrolipoyllysine-residue succinyltransferase] S-succinyldihydrolipoyllysine => Succinyl-CoA + Enzyme N6-(dihydrolipoyl)lysine. Succinyl-CoA + Enzyme N6-(dihydrolipoyl)lysine <=> CoA + [Dihydrolipoyllysine-residue succinyltransferase] S-succinyldihydrolipoyllysine (R02570, EC 2.3.1.61). Catalysed by 2-oxoglutarate dehydrogenase E2 component (dihydrolipoamide succinyltransferase): sucB (XppCFBP6546_03760).
Step 6: Enzyme N6-(dihydrolipoyl)lysine <=> Enzyme N6-(lipoyl)lysine. Enzyme N6-(dihydrolipoyl)lysine + NAD+ <=> Enzyme N6-(lipoyl)lysine + NADH + H+ (R07618, EC 1.8.1.4). Catalysed by dihydrolipoyl dehydrogenase: lpdA (XppCFBP6546_03765), lpdA (XppCFBP6546_16040).
Step 7: Succinyl-CoA <=> Succinate. ATP + Succinate + CoA <=> ADP + Orthophosphate + Succinyl-CoA (R00405, EC 6.2.1.5). Catalysed by succinyl-CoA synthetase alpha subunit: sucD (XppCFBP6546_17925); succinyl-CoA synthetase beta subunit: sucC (XppCFBP6546_17920).
Step 8: Succinate <=> Fumarate. Quinone + Succinate <=> Hydroquinone + Fumarate (R02164, EC 1.3.5.1). Catalysed by succinate dehydrogenase flavoprotein subunit: XppCFBP6546P_01960 (XppCFBP6546_01960); succinate dehydrogenase iron-sulfur subunit: XppCFBP6546P_01970 (XppCFBP6546_01970); succinate dehydrogenase cytochrome b subunit: sdhC (XppCFBP6546_01950); succinate dehydrogenase membrane anchor subunit: sdhD (XppCFBP6546_01955).
Step 9: Fumarate <=> (S)-Malate. (S)-Malate <=> Fumarate + H2O (R01082, EC 4.2.1.2). Catalysed by fumarate hydratase, class I: XppCFBP6546P_04040 (XppCFBP6546_04040); fumarate hydratase, class II: XppCFBP6546P_03720 (XppCFBP6546_03720).
Step 10: (S)-Malate <=> Oxaloacetate. (S)-Malate + NAD+ <=> Oxaloacetate + NADH + H+ (R00342, EC 1.1.1.37). Catalysed by malate dehydrogenase: XppCFBP6546P_06460 (XppCFBP6546_06460).

Tetrahydrofolate biosynthesis, GTP => THF (module M00126, complete in this genome):
Step 1: GTP <=> Formamidopyrimidine nucleoside triphosphate. GTP + H2O <=> Formamidopyrimidine nucleoside triphosphate (R00428, EC 3.5.4.16). Catalysed by GTP cyclohydrolase IA: folE (XppCFBP6546_12650); GTP cyclohydrolase IB: XppCFBP6546P_19215 (XppCFBP6546_19215).
Step 2: Formamidopyrimidine nucleoside triphosphate <=> 2,5-Diaminopyrimidine nucleoside triphosphate. Formamidopyrimidine nucleoside triphosphate + H2O <=> 2,5-Diaminopyrimidine nucleoside triphosphate + Formate (R05046, EC 3.5.4.16). Catalysed by GTP cyclohydrolase IA: folE; GTP cyclohydrolase IB: XppCFBP6546P_19215.
Step 3: 2,5-Diaminopyrimidine nucleoside triphosphate <=> 2,5-Diamino-6-(5'-triphosphoryl-3',4'-trihydroxy-2'-oxopentyl)-amino-4-oxopyrimidine (R05048, EC 3.5.4.16). Catalysed by GTP cyclohydrolase IA: folE; GTP cyclohydrolase IB: XppCFBP6546P_19215.
Step 4: 2,5-Diamino-6-(5'-triphosphoryl-3',4'-trihydroxy-2'-oxopentyl)-amino-4-oxopyrimidine <=> 7,8-Dihydroneopterin 3'-triphosphate. 7,8-Dihydroneopterin 3'-triphosphate + H2O <=> 2,5-Diamino-6-(5'-triphosphoryl-3',4'-trihydroxy-2'-oxopentyl)-amino-4-oxopyrimidine (R04639, EC 3.5.4.16). Catalysed by GTP cyclohydrolase IA: folE; GTP cyclohydrolase IB: XppCFBP6546P_19215.
Step 5: 7,8-Dihydroneopterin 3'-triphosphate <=> Dihydroneopterin phosphate. Reaction R04638. No gene is listed for this step.
Step 6: Dihydroneopterin phosphate <=> 7,8-Dihydroneopterin. Reaction R04621. No gene is listed for this step.
  Alternative to steps 5-6: 7,8-Dihydroneopterin 3'-triphosphate <=> 7,8-Dihydroneopterin. 7,8-Dihydroneopterin 3'-triphosphate + 3 H2O <=> 7,8-Dihydroneopterin + 3 Orthophosphate (R04620, EC 3.1.3.1). Catalysed by alkaline phosphatase: XppCFBP6546P_22085 (XppCFBP6546_22085); alkaline phosphatase D: XppCFBP6546P_13550 (XppCFBP6546_13550), XppCFBP6546P_13555 (XppCFBP6546_13555).
Step 7: 7,8-Dihydroneopterin <=> 6-(Hydroxymethyl)-7,8-dihydropterin. 7,8-Dihydroneopterin <=> Glycolaldehyde + 6-(Hydroxymethyl)-7,8-dihydropterin (R03504, EC 4.1.2.25). Catalysed by 7,8-dihydroneopterin aldolase/epimerase/oxygenase: folB (XppCFBP6546_15045).
Step 8: 6-(Hydroxymethyl)-7,8-dihydropterin <=> 6-Hydroxymethyl-7,8-dihydropterin diphosphate. ATP + 6-(Hydroxymethyl)-7,8-dihydropterin <=> AMP + 6-Hydroxymethyl-7,8-dihydropterin diphosphate (R03503, EC 2.7.6.3). Catalysed by 2-amino-4-hydroxy-6-hydroxymethyldihydropteridine diphosphokinase: folK (XppCFBP6546_08145), folK (XppCFBP6546_19235).
Step 9: From the product of step 7: 6-(Hydroxymethyl)-7,8-dihydropterin <=> Dihydropteroate. 6-(Hydroxymethyl)-7,8-dihydropterin + 4-Aminobenzoate <=> Dihydropteroate + H2O (R03066, EC 2.5.1.15). Catalysed by dihydropteroate synthase: folP (XppCFBP6546_18950).
Step 10: From the product of step 8: 6-Hydroxymethyl-7,8-dihydropterin diphosphate <=> Dihydropteroate. 6-Hydroxymethyl-7,8-dihydropterin diphosphate + 4-Aminobenzoate <=> Diphosphate + Dihydropteroate (R03067, EC 2.5.1.15). Catalysed by dihydropteroate synthase: folP.
Step 11: Dihydropteroate <=> Dihydrofolate. ATP + Dihydropteroate + L-Glutamate <=> ADP + Orthophosphate + Dihydrofolate (R02237, EC 6.3.2.12, 6.3.2.17). Catalysed by dihydrofolate synthase / folylpolyglutamate synthase: folC (XppCFBP6546_06325).
Step 12: Dihydrofolate <=> Tetrahydrofolate. Tetrahydrofolate + NAD+ <=> Dihydrofolate + NADH + H+ (R00936, EC 1.5.1.3). Catalysed by dihydrofolate reductase: XppCFBP6546P_07215 (XppCFBP6546_07215). Alternatively: Tetrahydrofolate + NADP+ <=> Dihydrofolate + NADPH + H+ (R00939, EC 1.5.1.3). Catalysed by dihydrofolate reductase: XppCFBP6546P_07215.

De novo purine biosynthesis, PRPP + glutamine => IMP (module M00048, complete in this genome):
Step 1: 5-Phospho-alpha-D-ribose 1-diphosphate + L-Glutamine <=> 5-Phosphoribosylamine. 5-Phosphoribosylamine + Diphosphate + L-Glutamate <=> L-Glutamine + 5-Phospho-alpha-D-ribose 1-diphosphate + H2O (R01072, EC 2.4.2.14). Catalysed by amidophosphoribosyltransferase: purF (XppCFBP6546_06310).
Step 2: 5-Phosphoribosylamine <=> 5'-Phosphoribosylglycinamide. ATP + 5-Phosphoribosylamine + Glycine <=> ADP + Orthophosphate + 5'-Phosphoribosylglycinamide (R04144, EC 6.3.4.13). Catalysed by phosphoribosylamine---glycine ligase: purD (XppCFBP6546_09200).
Step 3: 5'-Phosphoribosylglycinamide <=> 5'-Phosphoribosyl-N-formylglycinamide. 10-Formyltetrahydrofolate + 5'-Phosphoribosylglycinamide <=> Tetrahydrofolate + 5'-Phosphoribosyl-N-formylglycinamide (R04325, EC 2.1.2.2). Catalysed by phosphoribosylglycinamide formyltransferase 1: XppCFBP6546P_21100 (XppCFBP6546_21100). Alternatively: Formate + ATP + 5'-Phosphoribosylglycinamide <=> ADP + Orthophosphate + 5'-Phosphoribosyl-N-formylglycinamide (R06974, EC 6.3.1.21). Catalysed by phosphoribosylglycinamide formyltransferase 2: purT (XppCFBP6546_05300).
Step 4: 5'-Phosphoribosyl-N-formylglycinamide <=> 2-(Formamido)-N1-(5'-phosphoribosyl)acetamidine. ATP + 5'-Phosphoribosyl-N-formylglycinamide + L-Glutamine + H2O <=> ADP + Orthophosphate + 2-(Formamido)-N1-(5'-phosphoribosyl)acetamidine + L-Glutamate (R04463, EC 6.3.5.3). Catalysed by phosphoribosylformylglycinamidine synthase: purL (XppCFBP6546_07930).
Step 5: 2-(Formamido)-N1-(5'-phosphoribosyl)acetamidine <=> Aminoimidazole ribotide. ATP + 2-(Formamido)-N1-(5'-phosphoribosyl)acetamidine <=> ADP + Orthophosphate + Aminoimidazole ribotide (R04208, EC 6.3.3.1). Catalysed by phosphoribosylformylglycinamidine cyclo-ligase: XppCFBP6546P_21115 (XppCFBP6546_21115).
Step 6: Aminoimidazole ribotide <=> 5-Carboxyamino-1-(5-phospho-D-ribosyl)imidazole. ATP + Aminoimidazole ribotide + HCO3- <=> ADP + Orthophosphate + 5-Carboxyamino-1-(5-phospho-D-ribosyl)imidazole (R07404, EC 6.3.4.18). Catalysed by 5-(carboxyamino)imidazole ribonucleotide synthase: XppCFBP6546P_22515 (XppCFBP6546_22515).
Step 7: 5-Carboxyamino-1-(5-phospho-D-ribosyl)imidazole <=> 1-(5-Phospho-D-ribosyl)-5-amino-4-imidazolecarboxylate (R07405, EC 5.4.99.18). Catalysed by 5-(carboxyamino)imidazole ribonucleotide mutase: purE (XppCFBP6546_22510).
Step 8: 1-(5-Phospho-D-ribosyl)-5-amino-4-imidazolecarboxylate <=> 1-(5'-Phosphoribosyl)-5-amino-4-(N-succinocarboxamide)-imidazole. ATP + 1-(5-Phospho-D-ribosyl)-5-amino-4-imidazolecarboxylate + L-Aspartate <=> ADP + Orthophosphate + 1-(5'-Phosphoribosyl)-5-amino-4-(N-succinocarboxamide)-imidazole (R04591, EC 6.3.2.6). Catalysed by phosphoribosylaminoimidazole-succinocarboxamide synthase: XppCFBP6546P_09405 (XppCFBP6546_09405).
Step 9: 1-(5'-Phosphoribosyl)-5-amino-4-(N-succinocarboxamide)-imidazole <=> 1-(5'-Phosphoribosyl)-5-amino-4-imidazolecarboxamide. 1-(5'-Phosphoribosyl)-5-amino-4-(N-succinocarboxamide)-imidazole <=> Fumarate + 1-(5'-Phosphoribosyl)-5-amino-4-imidazolecarboxamide (R04559, EC 4.3.2.2). Catalysed by adenylosuccinate lyase: purB (XppCFBP6546_03735).
Step 10: 1-(5'-Phosphoribosyl)-5-amino-4-imidazolecarboxamide <=> 1-(5'-Phosphoribosyl)-5-formamido-4-imidazolecarboxamide. 10-Formyltetrahydrofolate + 1-(5'-Phosphoribosyl)-5-amino-4-imidazolecarboxamide <=> Tetrahydrofolate + 1-(5'-Phosphoribosyl)-5-formamido-4-imidazolecarboxamide (R04560, EC 2.1.2.3). Catalysed by phosphoribosylaminoimidazolecarboxamide formyltransferase / IMP cyclohydrolase: purH (XppCFBP6546_09190).
Step 11: 1-(5'-Phosphoribosyl)-5-formamido-4-imidazolecarboxamide <=> IMP. IMP + H2O <=> 1-(5'-Phosphoribosyl)-5-formamido-4-imidazolecarboxamide (R01127, EC 3.5.4.10). Catalysed by phosphoribosylaminoimidazolecarboxamide formyltransferase / IMP cyclohydrolase: purH.

Pentose phosphate pathway (Pentose phosphate cycle) (module M00004, complete in this genome):
Step 1: beta-D-Glucose 6-phosphate <=> D-Glucono-1,5-lactone 6-phosphate. beta-D-Glucose 6-phosphate + NADP+ <=> D-Glucono-1,5-lactone 6-phosphate + NADPH + H+ (R02736, EC 1.1.1.363, 1.1.1.49). Catalysed by glucose-6-phosphate 1-dehydrogenase: zwf (XppCFBP6546_01930), XppCFBP6546P_14055 (XppCFBP6546_14055). Alternatively: beta-D-Glucose 6-phosphate + NAD+ <=> D-Glucono-1,5-lactone 6-phosphate + NADH + H+ (R10907, EC 1.1.1.363). Catalysed by glucose-6-phosphate 1-dehydrogenase: zwf, XppCFBP6546P_14055.
